One subsystem of 1501391.3 (emmamglass/ProbioticsAndWomensHealth), a genome-scale metabolic model of Alistipes inops: 7 reactions and 8 genes.
The model file names no subsystems; reactions are grouped by the subsystem or pathway that their identifiers have in BiGG, VMH, KEGG or MetaCyc, so a group may be only a fragment of its pathway.
Gene identifiers with a prefix, such as ald:GFH31_07475, appear to be sequence matches in KEGG and can belong to other species.

- NADP + L-Malate <-> NADPH + CO2 + Pyruvate in the cytosol. Malate Dehydrogenase (Oxaloacetate Decarboxylating) (Nadp+) (EC 1.1.1.40), encoded by ald:GFH31_07475.
- ATP + Phosphate + Pyruvate -> PPi + AMP + Phosphoenolpyruvate + 2 H+ in the cytosol. Ppdk (EC 2.7.9.1), encoded by ash:AL1_13210.
- O2 + Phosphate + Pyruvate + H+ -> Acetylphosphate + CO2 + H2O2 in the cytosol. Pyruvate:oxygen 2-oxidoreductase (phosphorylating) (EC 1.2.3.3), encoded by vbs:EGM51_17555.
- (R)-S-Lactoylglutathione + H2O <-> GSH + D-Lactate + H+ in the cytosol. Glyoxalase Ii (EC 3.1.2.6), encoded by ald:GFH31_11605.
- (R)-S-Lactoylglutathione <-> 2-Oxopropanal + GSH in the cytosol. (R)-S-Lactoylglutathione methylglyoxal-lyase (isomerizing) (EC 4.4.1.5), encoded by fpr:FP2_20900 or efc:EFAU004_01644.
- Oxaloacetate + H+ -> CO2 + Pyruvate in the cytosol. Oxaloacetate Carboxy-Lyase (Pyruvate-Forming) (EC 1.1.1.38, 1.1.1.40, 4.1.1.112), encoded by vta:B0178.
- H2O + Acetyl-CoA -> CoA + Acetate + H+ in the cytosol. Acetyl-CoA hydrolase (EC 3.1.2.1), encoded by rrs:RoseRS_0911.

Subsystem: Pyruvate metabolism